Peptide metabolism in Acinetobacter baumannii Naval 13
Subsystem of AGORA2 Acinetobacter baumannii Naval 13, a genome-scale metabolic model of Acinetobacter baumannii Naval 13, version 2.01. It holds 18 reactions and 6 genes.

reaction | equation | compartment | EC | gene rule | PMID
ALAASP1c: Hydrolysis of L-alanyl-L-aspartate | L-alanyl-L-aspartate + H2O ⇌ L-alanine + L-aspartate | cytosol | 3.4.11.23 | (ACINNAV13_RS13780 or ACINNAV13_RS07490) or ACINNAV13_RS19945 or (ACINNAV13_RS07335 or ACINNAV13_RS14460) or ACINNAV13_RS07750 | -
ALAGLN1c: Hydrolysis of L-alanyl-L-glutamine | L-alanyl-L-glutamine + H2O ⇌ L-alanine + L-glutamine | cytosol | 3.4.11.23 | (ACINNAV13_RS13780 or ACINNAV13_RS07490) or ACINNAV13_RS19945 or (ACINNAV13_RS07335 or ACINNAV13_RS14460) or ACINNAV13_RS07750 | -
ALAGLU1c: Hydrolysis of L-alanyl-L-glutamate | L-alanyl-L-glutamate + H2O ⇌ L-alanine + L-glutamate | cytosol | 3.4.11.23 | (ACINNAV13_RS07490 or ACINNAV13_RS13780) or ACINNAV13_RS19945 or (ACINNAV13_RS14460 or ACINNAV13_RS07335) or ACINNAV13_RS07750 | -
ALAGLY1c: Hydrolysis of L-alanylglycine | L-alanylglycine + H2O ⇌ L-alanine + Glycine | cytosol | 3.4.11.23 | (ACINNAV13_RS13780 or ACINNAV13_RS07490) or ACINNAV13_RS19945 or (ACINNAV13_RS07335 or ACINNAV13_RS14460) or ACINNAV13_RS07750 | -
ALAHIS1c: Hydrolysis of L-alanyl-L-histidine | L-alanyl-L-histidine + H2O ⇌ L-alanine + L-histidine | cytosol | 3.4.11.23 | (ACINNAV13_RS07490 or ACINNAV13_RS13780) or ACINNAV13_RS19945 or (ACINNAV13_RS14460 or ACINNAV13_RS07335) or ACINNAV13_RS07750 | -
ALALEU1c: Hydrolysis of L-alanyl-L-leucine | L-alanyl-L-leucine + H2O ⇌ L-alanine + L-leucine | cytosol | 3.4.11.23 | (ACINNAV13_RS07490 or ACINNAV13_RS13780) or ACINNAV13_RS19945 or (ACINNAV13_RS14460 or ACINNAV13_RS07335) or ACINNAV13_RS07750 | -
ALATHR1c: Hydrolysis of L-alanyl-L-threonine | L-alanyl-L-threonine + H2O ⇌ L-alanine + L-threonine | cytosol | 3.4.11.23 | (ACINNAV13_RS13780 or ACINNAV13_RS07490) or ACINNAV13_RS19945 or (ACINNAV13_RS07335 or ACINNAV13_RS14460) or ACINNAV13_RS07750 | -
METALA1c: Hydrolysis of L-methionyl-L-alanine | H2O + L-methionyl-L-alanine ⇌ L-alanine + L-methionine | cytosol | 3.4.11.23 | (ACINNAV13_RS13780 or ACINNAV13_RS07490) or ACINNAV13_RS19945 or (ACINNAV13_RS07335 or ACINNAV13_RS14460) or ACINNAV13_RS07750 | -
GLYMET1c: Hydrolysis of Glycyl-L-methionine | Glycyl-L-methionine + H2O ⇌ Glycine + L-methionine | cytosol | 3.4.11.23 | (ACINNAV13_RS13780 or ACINNAV13_RS07490) or ACINNAV13_RS19945 or (ACINNAV13_RS14460 or ACINNAV13_RS07335) or ACINNAV13_RS07750 | -
GLYASN1c: Hydrolysis of Glycyl-L-asparagine | Glycyl-L-asparagine + H2O ⇌ L-asparagine + Glycine | cytosol | 3.4.11.23 | (ACINNAV13_RS07490 or ACINNAV13_RS13780) or ACINNAV13_RS19945 or (ACINNAV13_RS07335 or ACINNAV13_RS14460) or ACINNAV13_RS07750 | -
GLYASP1c: Hydrolysis of Glycyl-L-aspartate | Glycyl-L-aspartate + H2O ⇌ L-aspartate + Glycine | cytosol | 3.4.11.23 | (ACINNAV13_RS13780 or ACINNAV13_RS07490) or ACINNAV13_RS19945 or (ACINNAV13_RS07335 or ACINNAV13_RS14460) or ACINNAV13_RS07750 | -
GLYGLN1c: Hydrolysis of Glycyl-L-glutamine | Glycyl-L-glutamine + H2O ⇌ L-glutamine + Glycine | cytosol | 3.4.11.23 | (ACINNAV13_RS07490 or ACINNAV13_RS13780) or ACINNAV13_RS19945 or (ACINNAV13_RS14460 or ACINNAV13_RS07335) or ACINNAV13_RS07750 | -
GLYGLU1c: Hydrolysis of Glycyl-L-glutamate | Glycyl-L-glutamate + H2O ⇌ L-glutamate + Glycine | cytosol | 3.4.11.23 | (ACINNAV13_RS13780 or ACINNAV13_RS07490) or ACINNAV13_RS19945 or (ACINNAV13_RS07335 or ACINNAV13_RS14460) or ACINNAV13_RS07750 | -
GLYLEUHYDROc: Hydrolysis of Glycylleucine | Glycylleucine + H2O ⇌ Glycine + L-leucine | cytosol | 3.4.11.2 | (ACINNAV13_RS07490 or ACINNAV13_RS13780) or ACINNAV13_RS19945 or (ACINNAV13_RS14460 or ACINNAV13_RS07335) or ACINNAV13_RS07750 | -
GLYPHEHYc: Hydrolysis of Glycylphenylalanine | Glycylphenylalanine + H2O ⇌ Glycine + L-phenylalanine | cytosol | 3.4.11.2 | (ACINNAV13_RS13780 or ACINNAV13_RS07490) or ACINNAV13_RS19945 or (ACINNAV13_RS07335 or ACINNAV13_RS14460) or ACINNAV13_RS07750 | -
GLYPROPRO1c: Hydrolysis of Prolylglycine | Glycylproline + H2O ⇌ Glycine + L-proline | cytosol | 3.4.13.18 | (ACINNAV13_RS13780 or ACINNAV13_RS07490) or ACINNAV13_RS19945 or (ACINNAV13_RS07335 or ACINNAV13_RS14460) or ACINNAV13_RS07750 | -
GLYTYR1c: Hydrolysis of Glycyl-L-tyrosine | Glycyl-L-tyrosine + H2O ⇌ Glycine + L-tyrosine | cytosol | 3.4.11.23 | (ACINNAV13_RS07490 or ACINNAV13_RS13780) or ACINNAV13_RS19945 or (ACINNAV13_RS07335 or ACINNAV13_RS14460) or ACINNAV13_RS07750 | -
AMPTASEGC: Gly-Cys aminopeptidase | Gly-Cys + H2O → L-cysteine + Glycine | cytosol | - | (ACINNAV13_RS13780 or ACINNAV13_RS07490) or ACINNAV13_RS19945 or (ACINNAV13_RS14460 or ACINNAV13_RS07335) or ACINNAV13_RS07750 | -

Genes: ACINNAV13_RS13780, ACINNAV13_RS07490, ACINNAV13_RS19945, ACINNAV13_RS07335, ACINNAV13_RS14460, ACINNAV13_RS07750